ModelinRefCondition_gtp_c (bgoli/cbmpy-dev): Purine and Pyrimidine Biosynthesis
Organism: an organism or community that the file does not name
17 reactions.
The model file names no subsystems; reactions are grouped by the subsystem or pathway that their identifiers have in BiGG, VMH, KEGG or MetaCyc, so a group may be only a fragment of its pathway.

reaction | equation | compartment | EC | gene rule | PMID
CTPS2: CTP synthase (glutamine) | ATP + H2O + L-Glutamine + UTP -> ADP + 2 H+ + Phosphate + L-Glutamate + CTP | cytosol | 6.3.4.2 | - | -
ASPCT: aspartate carbamoyltransferase | L-Aspartate + Carbamoyl phosphate -> H+ + Phosphate + N-Carbamoyl-L-aspartate | cytosol | 2.1.3.2 | - | -
DHORTS: dihydroorotase | H2O + (S)-Dihydroorotate <-> H+ + N-Carbamoyl-L-aspartate | cytosol | 3.5.2.3 | - | -
ADSL2r: adenylosuccinate lyase | (S)-2-[5-Amino-1-(5-phospho-D-ribosyl)imidazole-4-carboxamido]succinate <-> 5-Amino-1-(5-Phospho-D-ribosyl)imidazole-4-carboxamide + Fumarate | cytosol | 4.3.2.2 | - | -
AICART: phosphoribosylaminoimidazolecarboxamide formyltransferase | 5-Amino-1-(5-Phospho-D-ribosyl)imidazole-4-carboxamide + 10-Formyltetrahydrofolate <-> 5-Formamido-1-(5-phospho-D-ribosyl)imidazole-4-carboxamide + 5,6,7,8-Tetrahydrofolate | cytosol | 2.1.2.3 | - | -
IMPC: IMP cyclohydrolase | H2O + IMP <-> 5-Formamido-1-(5-phospho-D-ribosyl)imidazole-4-carboxamide | cytosol | 2.1.2.3, 3.5.4.10 | - | -
GARFT: phosphoribosylglycinamide formyltransferase | 10-Formyltetrahydrofolate + N1-(5-Phospho-D-ribosyl)glycinamide <-> H+ + 5,6,7,8-Tetrahydrofolate + N2-Formyl-N1-(5-phospho-D-ribosyl)glycinamide | cytosol | 2.1.2.2 | - | -
PRFGS: phosphoribosylformylglycinamidine synthase | ATP + H2O + L-Glutamine + N2-Formyl-N1-(5-phospho-D-ribosyl)glycinamide -> ADP + H+ + Phosphate + L-Glutamate + 2-(Formamido)-N1-(5-phospho-D-ribosyl)acetamidine | cytosol | 6.3.5.3 | - | -
PRAIS: phosphoribosylaminoimidazole synthase | ATP + 2-(Formamido)-N1-(5-phospho-D-ribosyl)acetamidine -> ADP + 2 H+ + Phosphate + 5-amino-1-(5-phospho-D-ribosyl)imidazole | cytosol | 6.3.3.1 | - | -
ADSL1r: adenylsuccinate lyase | N6-(1,2-Dicarboxyethyl)-AMP <-> AMP + Fumarate | cytosol | 4.3.2.2 | - | -
IMPD: IMP dehydrogenase | Nicotinamide adenine dinucleotide + H2O + IMP -> H+ + Nicotinamide adenine dinucleotide - reduced + Xanthosine 5'-phosphate | cytosol | 1.1.1.205 | - | -
GMPS: GMP synthase | ATP + Ammonium + Xanthosine 5'-phosphate -> 2 H+ + Diphosphate + AMP + GMP | cytosol | 6.3.5.2 | - | -
GMPS2: GMP synthase | ATP + H2O + L-Glutamine + Xanthosine 5'-phosphate -> 2 H+ + Diphosphate + L-Glutamate + AMP + GMP | cytosol | 6.3.5.2 | - | -
ADSS: adenylosuccinate synthase | GTP + L-Aspartate + IMP -> 2 H+ + Phosphate + N6-(1,2-Dicarboxyethyl)-AMP + GDP | cytosol | 6.3.4.4 | - | -
OMPDC: orotidine-5'-phosphate decarboxylase | H+ + Orotidine 5'-phosphate -> CO2 + UMP | cytosol | 4.1.1.23 | - | -
ORPT: orotate phosphoribosyltransferase | Diphosphate + Orotidine 5'-phosphate <-> 5-Phospho-alpha-D-ribose 1-diphosphate + Orotate | cytosol | 2.4.2.10 | - | -
GLUPRT: glutamine phosphoribosyldiphosphate amidotransferase | H2O + L-Glutamine + 5-Phospho-alpha-D-ribose 1-diphosphate -> Diphosphate + L-Glutamate + 5-Phospho-beta-D-ribosylamine | cytosol | 2.4.2.14 | - | -